A KEGG organism pathway
Organism: Paludisphaera borealis (Prokaryotes > Bacteria > Planctomycetota > Paludisphaera) (part 2 of 3)
Derived from the reference map by orthology, which does not show that the pathway is active here.

## Reaction sequence 16
(4) L-Citrulline <=> N-(L-Arginino)succinate. ATP + L-Citrulline + L-Aspartate <=> AMP + Diphosphate + N-(L-Arginino)succinate (R01954, EC 6.3.4.5). Catalysed by argininosuccinate synthase: argG (BSF38_03092).
(5) N-(L-Arginino)succinate <=> L-Arginine. N-(L-Arginino)succinate <=> Fumarate + L-Arginine (R01086, EC 4.3.2.1). Catalysed by argininosuccinate lyase: argH (BSF38_03071).
(6) L-Arginine <=> CO2 + Ammonia. L-Arginine + 2 H2O <=> L-Ornithine + CO2 + 2 Ammonia (R13308, EC 3.5.3.27). Catalysed by arginine dihydrolase: BSF38_05621.

## Reaction sequence 17 (genes listed for only part of it)
(1) L-Aspartate <=> 4-Phospho-L-aspartate. Reaction R00480 (BSF38_03091), as in step 1 of reaction sequence 2.
(2) 4-Phospho-L-aspartate <=> L-Aspartate 4-semialdehyde. Reaction R02291 (asd), as in step 2 of reaction sequence 2.
(3) L-Aspartate 4-semialdehyde <=> L-Homoserine. L-Homoserine + NAD+ <=> L-Aspartate 4-semialdehyde + NADH + H+ (R01773, EC 1.1.1.3). Catalysed by homoserine dehydrogenase: hom (BSF38_00878). Alternatively: L-Homoserine + NADP+ <=> L-Aspartate 4-semialdehyde + NADPH + H+ (R01775, EC 1.1.1.3). Catalysed by homoserine dehydrogenase: hom.
(4) L-Homoserine <=> O-Phospho-L-homoserine. Reaction R01771. No gene is listed for this step.
(5) O-Phospho-L-homoserine <=> L-Threonine. O-Phospho-L-homoserine + H2O <=> L-Threonine + Orthophosphate (R01466, EC 4.2.3.1). Catalysed by threonine synthase: thrC_1 (BSF38_01397), thrC_2 (BSF38_01583), thrC_3 (BSF38_02544).

## Reaction sequence 18 (genes listed for only part of it)
(1) Acetyl-CoA + Oxaloacetate <=> Citrate. Citrate + CoA <=> Acetyl-CoA + H2O + Oxaloacetate (R00351, EC 2.3.3.1). Catalysed by citrate synthase: gltA2 (BSF38_04372).
(2) Citrate <=> cis-Aconitate. Citrate <=> cis-Aconitate + H2O (R01325, EC 4.2.1.3). Catalysed by aconitate hydratase A / 2-methylisocitrate dehydratase: acn (BSF38_05005).
(3) cis-Aconitate <=> Isocitrate. Isocitrate <=> cis-Aconitate + H2O (R01900, EC 4.2.1.3). Catalysed by aconitate hydratase A / 2-methylisocitrate dehydratase: acn.
(4) Isocitrate <=> Glyoxylate. Reaction R00479. No gene is listed for this step.
(5) Acetyl-CoA + Glyoxylate => (S)-Malate. Reaction R00472 or R00473 then R10612. No gene is listed for this step.
(6) (S)-Malate <=> Oxaloacetate. (S)-Malate + NAD+ <=> Oxaloacetate + NADH + H+ (R00342, EC 1.1.1.37). Catalysed by malate dehydrogenase: mdh (BSF38_02841).

## Reaction sequence 19
(1) Dimethylallyl diphosphate + Isopentenyl diphosphate <=> Geranyl diphosphate. Dimethylallyl diphosphate + Isopentenyl diphosphate <=> Diphosphate + Geranyl diphosphate (R01658, EC 2.5.1.1). Catalysed by geranylgeranyl diphosphate synthase, type II: BSF38_03627.
(2) Geranyl diphosphate + Isopentenyl diphosphate <=> trans,trans-Farnesyl diphosphate. Geranyl diphosphate + Isopentenyl diphosphate <=> Diphosphate + trans,trans-Farnesyl diphosphate (R02003, EC 2.5.1.10). Catalysed by geranylgeranyl diphosphate synthase, type II: BSF38_03627.
(3) trans,trans-Farnesyl diphosphate + Isopentenyl diphosphate <=> Geranylgeranyl diphosphate. trans,trans-Farnesyl diphosphate + Isopentenyl diphosphate <=> Diphosphate + Geranylgeranyl diphosphate (R02061, EC 2.5.1.29). Catalysed by geranylgeranyl diphosphate synthase, type II: BSF38_03627.

## Further reactions
  3-Oxo-OPC8-CoA <=> OPC6-CoA. OPC6-CoA + Acetyl-CoA <=> CoA + 3-Oxo-OPC8-CoA (R07891, EC 2.3.1.16). Catalysed by acetyl-CoA acyltransferase: fadA (BSF38_01980).
  3-Oxo-OPC6-CoA <=> OPC4-CoA. OPC4-CoA + Acetyl-CoA <=> CoA + 3-Oxo-OPC6-CoA (R07895, EC 2.3.1.16). Catalysed by acetyl-CoA acyltransferase: fadA.
  3-Oxo-OPC4-CoA <=> (+)-7-Isojasmonic acid CoA. (+)-7-Isojasmonic acid CoA + Acetyl-CoA <=> CoA + 3-Oxo-OPC4-CoA (R07899, EC 2.3.1.16). Catalysed by acetyl-CoA acyltransferase: fadA.
  Acetyl-CoA <=> Acetoacetyl-CoA. 2 Acetyl-CoA <=> CoA + Acetoacetyl-CoA (R00238, EC 2.3.1.16, 2.3.1.9). Catalysed by acetyl-CoA C-acetyltransferase: thlA (BSF38_02041); acetyl-CoA acyltransferase: fadA.
  trans-Anhydromevalonate 5-phosphate <=> Isopentenyl phosphate. trans-Anhydromevalonate 5-phosphate <=> Isopentenyl phosphate + CO2 (R12895, EC 4.1.1.126). Catalysed by flavin prenyltransferase: ubiX (BSF38_04222).
  (1R,6R)-6-Hydroxy-2-succinylcyclohexa-2,4-diene-1-carboxylate <=> 2-Succinylbenzoate. 2-Succinylbenzoate + H2O <=> (1R,6R)-6-Hydroxy-2-succinylcyclohexa-2,4-diene-1-carboxylate (R04031, EC 4.2.1.113). Catalysed by o-succinylbenzoate synthase: menC_1 (BSF38_01132), menC_2 (BSF38_02174).
  Glycolate + Oxygen <=> Glyoxylate + Hydrogen peroxide (R00475, EC 1.1.3.15). Catalysed by glycolate dehydrogenase FAD-linked subunit: BSF38_04434; glycolate dehydrogenase FAD-binding subunit: BSF38_04436; glycolate dehydrogenase iron-sulfur subunit: lutA_2 (BSF38_04437).
  Hydrogen peroxide <=> Oxygen. 2 Hydrogen peroxide <=> Oxygen + 2 H2O (R00009, EC 1.11.1.6). Catalysed by catalase: katE (BSF38_03355).
  Glyoxylate + L-Glutamate <=> 2-Oxoglutarate + Glycine. Glycine + 2-Oxoglutarate <=> Glyoxylate + L-Glutamate (R00372, EC 2.6.1.-). Catalysed by 2-aminoadipate transaminase: lysN (BSF38_01254).
  Glycine <=> L-Serine. 5,10-Methylenetetrahydrofolate + Glycine + H2O <=> Tetrahydrofolate + L-Serine (R00945, EC 2.1.2.1). Catalysed by glycine hydroxymethyltransferase: glyA (BSF38_01036).
  Hydroxypyruvate <=> D-Glycerate. D-Glycerate + NAD+ <=> Hydroxypyruvate + NADH + H+ (R01388, EC 1.1.1.29). Catalysed by glycerate dehydrogenase: hprA_1 (BSF38_00861).
  Glycine <=> Ammonia. Glycine + Tetrahydrofolate + NAD+ <=> 5,10-Methylenetetrahydrofolate + Ammonia + CO2 + NADH + H+ (R01221, EC 1.4.1.27). Catalysed by glycine cleavage system P protein (glycine dehydrogenase) subunit 1: gcvPA (BSF38_01785); glycine cleavage system P protein (glycine dehydrogenase) subunit 2: gcvPB (BSF38_01786); dihydrolipoyl dehydrogenase: lpd3_1 (BSF38_04416), lpd3_2 (BSF38_05552); glycine cleavage system T protein (aminomethyltransferase): gcvT_1 (BSF38_01783); glycine cleavage system H protein: gcvH (BSF38_01784).
  L-Proline <=> L-Prolyl-[pcp]. L-Proline + Peptidyl-carrier protein + ATP <=> L-Prolyl-[pcp] + AMP + Diphosphate (R06746, EC 6.2.1.53). Catalysed by L-proline---[L-prolyl-carrier protein] ligase: dltA (BSF38_03638).
  L-Prolyl-[pcp] <=> Pyrrole-2-carbonyl-[pcp]. L-Prolyl-[pcp] + 2 Electron-transferring flavoprotein <=> Pyrrole-2-carbonyl-[pcp] + 2 Reduced electron-transferring flavoprotein (R06747, EC 1.3.8.14). Catalysed by L-prolyl-PCP dehydrogenase: acdA (BSF38_05639).
  Demethylmenaquinol <=> Menaquinol. Demethylmenaquinol + S-Adenosyl-L-methionine <=> Menaquinol + S-Adenosyl-L-homocysteine (R09736, EC 2.1.1.163). Catalysed by demethylmenaquinone methyltransferase / 2-methoxy-6-polyprenyl-1,4-benzoquinol methylase: menG_1 (BSF38_04472).
  4-Hydroxybenzoate + all-trans-Polyprenyl diphosphate <=> 4-Hydroxy-3-polyprenylbenzoate. all-trans-Polyprenyl diphosphate + 4-Hydroxybenzoate <=> 4-Hydroxy-3-polyprenylbenzoate + Diphosphate (R05000, EC 2.5.1.39). Catalysed by 4-hydroxybenzoate polyprenyltransferase: ubiA (BSF38_04470).
  4-Hydroxy-3-polyprenylbenzoate <=> 2-Polyprenylphenol. 2-Polyprenylphenol + CO2 <=> 4-Hydroxy-3-polyprenylbenzoate (R04985, EC 4.1.1.98). Catalysed by 4-hydroxy-3-polyprenylbenzoate decarboxylase: BSF38_04361; flavin prenyltransferase: ubiX.
  2-Methoxy-6-all-trans-polyprenyl-1,4-benzoquinol <=> 5-Methoxy-2-methyl-3-(all-trans-polyprenyl)benzene-1,4-diol. S-Adenosyl-L-methionine + 2-Methoxy-6-all-trans-polyprenyl-1,4-benzoquinol <=> S-Adenosyl-L-homocysteine + 5-Methoxy-2-methyl-3-(all-trans-polyprenyl)benzene-1,4-diol (R09737, EC 2.1.1.201). Catalysed by demethylmenaquinone methyltransferase / 2-methoxy-6-polyprenyl-1,4-benzoquinol methylase: menG_1.
  D-Fructose 6-phosphate <=> D-Mannose 6-phosphate. D-Mannose 6-phosphate <=> D-Fructose 6-phosphate (R00772, EC 5.3.1.8). Catalysed by mannose-6-phosphate isomerase: manA (BSF38_00875).
  D-Mannose 6-phosphate <=> D-Mannose 1-phosphate (R01818, EC 5.4.2.8). Catalysed by phosphomannomutase: glmM (BSF38_00456).
  D-Mannose 1-phosphate <=> GDP-mannose. GTP + D-Mannose 1-phosphate <=> Diphosphate + GDP-mannose (R00885, EC 2.7.7.13). Catalysed by mannose-1-phosphate guanylyltransferase: manC1 (BSF38_00765).
  Anthraniloyl-CoA <=> 2-Methylquinolin-4-ol. Anthraniloyl-CoA + 2 Malonyl-CoA <=> 2-Methylquinolin-4-ol + 3 CO2 + 3 CoA (R12049, EC 2.3.1.-). Catalysed by acyl carrier protein: acpP_1 (BSF38_00382), acpP_2 (BSF38_01246), acpP_3 (BSF38_01852), acpP_4 (BSF38_02696), BSF38_03892, acpP_5 (BSF38_05793).
  Indoleglycerol phosphate <=> Indole. Indoleglycerol phosphate <=> Indole + D-Glyceraldehyde 3-phosphate (R02340, EC 4.2.1.20). Catalysed by tryptophan synthase alpha chain: trpA; tryptophan synthase beta chain: trpB.
  L-Methionine <=> S-Adenosyl-L-methionine. Orthophosphate + Diphosphate + S-Adenosyl-L-methionine <=> ATP + L-Methionine + H2O (R00177, EC 2.5.1.6). Catalysed by S-adenosylmethionine synthetase: metK (BSF38_02570).
  Chorismate <=> Prephenate (R01715, EC 5.4.99.5). Catalysed by chorismate mutase / prephenate dehydratase: pheA (BSF38_04171).
  Prephenate <=> Phenylpyruvate. Prephenate <=> Phenylpyruvate + H2O + CO2 (R01373, EC 4.2.1.51). Catalysed by chorismate mutase / prephenate dehydratase: pheA.
  Phenylpyruvate <=> L-Phenylalanine. L-Phenylalanine + 2-Oxoglutarate <=> Phenylpyruvate + L-Glutamate (R00694, EC 2.6.1.1, 2.6.1.9). Catalysed by aspartate aminotransferase: BSF38_05068; histidinol-phosphate aminotransferase: hisC_2.
  Fe-coproporphyrin III <=> Heme. Fe-coproporphyrin III + 2 Hydrogen peroxide <=> Heme + 2 CO2 + 4 H2O (R11522, EC 1.3.98.5). Catalysed by hydrogen peroxide-dependent heme synthase: BSF38_04551.
  L-Arogenate <=> L-Phenylalanine. L-Arogenate <=> L-Phenylalanine + H2O + CO2 (R00691, EC 4.2.1.51). Catalysed by chorismate mutase / prephenate dehydratase: pheA.
  trans,trans-Farnesyl diphosphate <=> di-trans,poly-cis-Undecaprenyl diphosphate. trans,trans-Farnesyl diphosphate + 8 Isopentenyl diphosphate <=> di-trans,poly-cis-Undecaprenyl diphosphate + 8 Diphosphate (R06447, EC 2.5.1.31). Catalysed by undecaprenyl diphosphate synthase: uppS (BSF38_01501).
  trans,trans-Farnesyl diphosphate <=> all-trans-Octaprenyl diphosphate. trans,trans-Farnesyl diphosphate + 5 Isopentenyl diphosphate <=> all-trans-Octaprenyl diphosphate + 5 Diphosphate (R09248, EC 2.5.1.90). Catalysed by octaprenyl-diphosphate synthase: ispB (BSF38_02673).
  S-Farnesyl protein <=> Protein C-terminal S-farnesyl-L-cysteine. S-Farnesyl protein + H2O <=> Protein C-terminal S-farnesyl-L-cysteine + Peptide (R09845, EC 3.4.24.84). Catalysed by STE24 endopeptidase: htpX_3 (BSF38_04122).
  Acyl-carrier protein + Malonyl-CoA <=> Malonyl-[acyl-carrier protein]. Malonyl-CoA + Acyl-carrier protein <=> CoA + Malonyl-[acyl-carrier protein] (R01626, EC 2.3.1.39). Catalysed by [acyl-carrier-protein] S-malonyltransferase: fabD (BSF38_02687).
  Acetyl-CoA <=> Malonyl-CoA. ATP + Acetyl-CoA + HCO3- <=> ADP + Orthophosphate + Malonyl-CoA (R00742, EC 6.4.1.2). Catalysed by acetyl-CoA carboxylase, biotin carboxylase subunit: accC (BSF38_00106); acetyl-CoA carboxylase carboxyl transferase subunit alpha: accA (BSF38_01012); acetyl-CoA carboxylase carboxyl transferase subunit beta: accD (BSF38_04129); acetyl-CoA carboxylase biotin carboxyl carrier protein: accB (BSF38_00107).
  Acetaldehyde <=> Acetate. Acetaldehyde + NAD+ + H2O <=> Acetate + NADH + H+ (R00710, EC 1.2.1.3). Catalysed by aldehyde dehydrogenase (NAD+): styD (BSF38_00050).
  Acetate <=> Acetyl-CoA. ATP + Acetate + CoA <=> AMP + Diphosphate + Acetyl-CoA (R00235, EC 6.2.1.1). Catalysed by acetyl-CoA synthetase: acsA (BSF38_04840), acs (BSF38_05049).
  Propanoyl-CoA + Acetyl-CoA <=> 2-Methylacetoacetyl-CoA. Propanoyl-CoA + Acetyl-CoA <=> CoA + 2-Methylacetoacetyl-CoA (R00927, EC 2.3.1.16). Catalysed by acetyl-CoA acyltransferase: fadA.
  Malonyl-CoA <=> Dodecanoyl-[acyl-carrier protein]. Malonyl-CoA + Acetyl-CoA <=> Dodecanoyl-[acyl-carrier protein] (R11671). Catalysed by 3-oxoacyl-[acyl-carrier protein] reductase: fabG_1 (BSF38_00170), fabG_2 (BSF38_02047), fabG_4 (BSF38_02695), fabG_5 (BSF38_02775), gdhI_2 (BSF38_03360), fabG_7 (BSF38_04229); enoyl-[acyl-carrier protein] reductase I: fabI (BSF38_00739); [acyl-carrier-protein] S-malonyltransferase: fabD.
  L-Aspartate <=> Oxaloacetate. L-Aspartate + 2-Oxoglutarate <=> Oxaloacetate + L-Glutamate (R00355, EC 2.6.1.1). Catalysed by aspartate aminotransferase: BSF38_05068.
  Oxaloacetate <=> Phosphoenolpyruvate. ATP + Oxaloacetate <=> ADP + Phosphoenolpyruvate + CO2 (R00341, EC 4.1.1.49). Catalysed by phosphoenolpyruvate carboxykinase (ATP): pckA (BSF38_01882).
  Glycerone phosphate <=> sn-Glycerol 1-phosphate. sn-Glycerol 1-phosphate + NAD+ <=> Glycerone phosphate + NADH + H+ (R05679, EC 1.1.1.261). Catalysed by glycerol-1-phosphate dehydrogenase [NAD(P)+]: egsA (BSF38_04241).
  Glycerone phosphate <=> sn-Glycerol 1-phosphate. sn-Glycerol 1-phosphate + NADP+ <=> Glycerone phosphate + NADPH + H+ (R05680, EC 1.1.1.261). Catalysed by glycerol-1-phosphate dehydrogenase [NAD(P)+]: egsA.
  Pyruvate <=> Phosphoenolpyruvate. ATP + Pyruvate + H2O <=> AMP + Phosphoenolpyruvate + Orthophosphate (R00199, EC 2.7.9.2). Catalysed by pyruvate, water dikinase: ppsA (BSF38_02013).
  Pyruvate <=> Phosphoenolpyruvate. ATP + Pyruvate <=> ADP + Phosphoenolpyruvate (R00200, EC 2.7.1.40). Catalysed by pyruvate kinase: pyk (BSF38_03681).
  Pyruvate <=> Acetyl-CoA. Pyruvate + CoA + NAD+ <=> Acetyl-CoA + CO2 + NADH + H+ (R00209, EC 1.2.1.104). Catalysed by pyruvate dehydrogenase E1 component subunit alpha: acoA_2 (BSF38_05555); pyruvate dehydrogenase E1 component subunit beta: bfmBAB_2 (BSF38_05554); dihydrolipoyl dehydrogenase: lpd3_1, lpd3_2; pyruvate dehydrogenase E2 component (dihydrolipoyllysine-residue acetyltransferase): pdhC_1 (BSF38_00803), pdhC_2 (BSF38_05553).
  Pyruvate <=> Acetyl-CoA. 2 Reduced ferredoxin + Acetyl-CoA + CO2 + 2 H+ <=> 2 Oxidized ferredoxin + Pyruvate + CoA (R01196, EC 1.2.7.11). Catalysed by 2-oxoglutarate/2-oxoacid ferredoxin oxidoreductase subunit alpha: korA (BSF38_00498); 2-oxoglutarate/2-oxoacid ferredoxin oxidoreductase subunit beta: korB (BSF38_00499).
  4-Coumarate <=> 4-Hydroxystyrene. 4-Coumarate <=> 4-Hydroxystyrene + CO2 (R02952, EC 4.1.1.102). Catalysed by flavin prenyltransferase: ubiX.
  Dopamine <=> 3,4-Dihydroxyphenylacetaldehyde. Dopamine + H2O + Oxygen <=> 3,4-Dihydroxyphenylacetaldehyde + Ammonia + Hydrogen peroxide (R04300, EC 1.4.3.21, 1.4.3.4). Catalysed by monoamine oxidase: puo (BSF38_02596); primary-amine oxidase: maoII_1 (BSF38_03571), maoII_2 (BSF38_05460).
  L-Tyrosine <=> 3-(4-Hydroxyphenyl)pyruvate. L-Tyrosine + 2-Oxoglutarate <=> 3-(4-Hydroxyphenyl)pyruvate + L-Glutamate (R00734, EC 2.6.1.1, 2.6.1.9). Catalysed by aspartate aminotransferase: BSF38_05068; histidinol-phosphate aminotransferase: hisC_2.
  Dimethylallyl diphosphate <=> tRNA containing 6-isopentenyladenosine. Dimethylallyl diphosphate + tRNA adenine <=> Diphosphate + tRNA containing 6-isopentenyladenosine (R01122, EC 2.5.1.75). Catalysed by tRNA dimethylallyltransferase: miaA (BSF38_00497).
  Dimethylallyl diphosphate <=> 1-Hydroxy-2-methyl-2-butenyl 4-diphosphate. Dimethylallyl diphosphate + 2 Oxidized ferredoxin + H2O <=> 1-Hydroxy-2-methyl-2-butenyl 4-diphosphate + 2 Reduced ferredoxin + 2 H+ (R08210, EC 1.17.7.4). Catalysed by 4-hydroxy-3-methylbut-2-en-1-yl diphosphate reductase: ispH.
  Chorismate <=> 3-[(1-Carboxyvinyl)oxy]benzoate. Chorismate <=> 3-[(1-Carboxyvinyl)oxy]benzoate + H2O (R10666, EC 4.2.1.151). Catalysed by chorismate dehydratase: mqnA (BSF38_00884).
  3-[(1-Carboxyvinyl)oxy]benzoate <=> 6-Amino-6-deoxyfutalosine. S-Adenosyl-L-methionine + 3-[(1-Carboxyvinyl)oxy]benzoate + H2O <=> 6-Amino-6-deoxyfutalosine + L-Methionine + HCO3- (R10667, EC 2.5.1.120). Catalysed by aminodeoxyfutalosine synthase: mqnE (BSF38_04469).
  Dehypoxanthine futalosine <=> Cyclic dehypoxanthine futalosine. Dehypoxanthine futalosine + S-Adenosyl-L-methionine <=> Cyclic dehypoxanthine futalosine + 5'-Deoxyadenosine + L-Methionine (R08588, EC 1.21.98.1). Catalysed by cyclic dehypoxanthinyl futalosine synthase: mqnC (BSF38_00883).
  Cyclic dehypoxanthine futalosine <=> 1,4-Dihydroxy-6-naphthoate. Cyclic dehypoxanthine futalosine <=> 1,4-Dihydroxy-6-naphthoate + Glycerone (R08589, EC 4.1.99.29). Catalysed by 5,8-dihydroxy-2-naphthoate synthase: mqnD (BSF38_05004).
  6-Amino-6-deoxyfutalosine <=> Futalosine. 6-Amino-6-deoxyfutalosine + H2O <=> Futalosine + Ammonia (R10695, EC 3.5.4.40). Catalysed by aminodeoxyfutalosine deaminase: BSF38_00880.
  (S)-2-Acetolactate <=> (R)-Acetoin. (S)-2-Acetolactate <=> (R)-Acetoin + CO2 (R02948, EC 4.1.1.5). Catalysed by acetolactate decarboxylase: alsD (BSF38_03285).
  2-Oxoglutarate <=> Succinyl-CoA. 2 Reduced ferredoxin + Succinyl-CoA + CO2 + 2 H+ <=> 2 Oxidized ferredoxin + 2-Oxoglutarate + CoA (R01197, EC 1.2.7.11, 1.2.7.3). Catalysed by 2-oxoglutarate/2-oxoacid ferredoxin oxidoreductase subunit alpha: korA; 2-oxoglutarate/2-oxoacid ferredoxin oxidoreductase subunit beta: korB.
  2-Oxoglutarate <=> Succinyl-CoA. 2-Oxoglutarate + CoA + NAD+ <=> Succinyl-CoA + CO2 + NADH + H+ (R08549, EC 1.2.1.105). Catalysed by 2-oxoglutarate dehydrogenase E1 component: kgd (BSF38_04414); dihydrolipoyl dehydrogenase: lpd3_1, lpd3_2; 2-oxoglutarate dehydrogenase E2 component (dihydrolipoamide succinyltransferase): sucB (BSF38_04415).
  L-Glutamate <=> 2-Oxoglutarate. 2 L-Glutamate + NADP+ <=> L-Glutamine + 2-Oxoglutarate + NADPH + H+ (R00114, EC 1.4.1.13). Catalysed by glutamate synthase (NADPH) large chain: gltB (BSF38_01607); glutamate synthase (NADPH) small chain: gltD (BSF38_01606).
  L-Glutamate <=> L-Glutamyl 5-phosphate. ATP + L-Glutamate <=> ADP + L-Glutamyl 5-phosphate (R00239, EC 2.7.2.11). Catalysed by glutamate 5-kinase: proB (BSF38_01218).
  L-Glutamate <=> N-Acetyl-L-glutamate. Acetyl-CoA + L-Glutamate <=> CoA + N-Acetyl-L-glutamate (R00259, EC 2.3.1.1). Catalysed by amino-acid N-acetyltransferase: argA (BSF38_00525); glutamate N-acetyltransferase / amino-acid N-acetyltransferase: argJ (BSF38_04380).
  N-Acetyl-L-glutamate <=> N-Acetyl-L-glutamate 5-phosphate. ATP + N-Acetyl-L-glutamate <=> ADP + N-Acetyl-L-glutamate 5-phosphate (R02649, EC 2.7.2.8). Catalysed by acetylglutamate kinase: argB (BSF38_04373).
  Uroporphyrinogen I <=> Coproporphyrinogen I. Uroporphyrinogen I <=> Coproporphyrinogen I + 4 CO2 (R04972, EC 4.1.1.37). Catalysed by uroporphyrinogen decarboxylase: hemE.
  Coproporphyrinogen III <=> Coproporphyrin III. Coproporphyrinogen III + 3 Oxygen <=> Coproporphyrin III + 3 Hydrogen peroxide (R04178, EC 1.3.3.15). Catalysed by protoporphyrinogen/coproporphyrinogen III oxidase: hemY.
  Protoporphyrin <=> Magnesium protoporphyrin. ATP + Protoporphyrin + Magnesium cation + H2O <=> ADP + Orthophosphate + Magnesium protoporphyrin + 2 H+ (R03877, EC 6.6.1.1). Catalysed by magnesium chelatase subunit I: BSF38_04749.
  Heme <=> Heme O. Heme + H2O + trans,trans-Farnesyl diphosphate <=> Heme O + Diphosphate (R07411, EC 2.5.1.141). Catalysed by heme o synthase: cyoE_1 (BSF38_01557).
  Heme O <=> Heme A. Heme O + H2O + 2 Acceptor <=> Heme A + 2 Reduced acceptor (R07412, EC 1.17.99.9). Catalysed by heme a synthase: ctaA (BSF38_01556).
  Heme <=> Biliverdin-IX-delta. Heme + 3 Reduced acceptor + 3 Oxygen <=> Biliverdin-IX-delta + CO + Fe2+ + 3 Acceptor + 3 H2O (R11816, EC 1.14.99.58). Catalysed by heme oxygenase (biliverdin-IX-beta and delta-forming): BSF38_00885.
  3-Phospho-D-glycerate <=> 3-Phospho-D-glyceroyl phosphate. ATP + 3-Phospho-D-glycerate <=> ADP + 3-Phospho-D-glyceroyl phosphate (R01512, EC 2.7.2.3). Catalysed by phosphoglycerate kinase: pgk_tpi (BSF38_01333).
  3-Phospho-D-glycerate <=> 3-Phosphonooxypyruvate. 3-Phospho-D-glycerate + NAD+ <=> 3-Phosphonooxypyruvate + NADH + H+ (R01513, EC 1.1.1.95). Catalysed by D-3-phosphoglycerate dehydrogenase / 2-oxoglutarate reductase: serA (BSF38_00051), BSF38_04668.
  L-Serine <=> Pyruvate. L-Serine <=> Pyruvate + Ammonia (R00220, EC 4.3.1.17, 4.3.1.19). Catalysed by L-serine dehydratase: sdaB (BSF38_03299); threonine dehydratase: tdcB (BSF38_01089), ilvA (BSF38_02818).
  L-Serine <=> L-Cysteine. L-Serine + Hydrogen sulfide <=> L-Cysteine + H2O (R00891, EC 4.2.1.22). Catalysed by cystathionine beta-synthase: cbs (BSF38_05618).
  L-Serine <=> L-Cystathionine. L-Serine + L-Homocysteine <=> L-Cystathionine + H2O (R01290, EC 4.2.1.22). Catalysed by cystathionine beta-synthase: cbs.
  L-Cystathionine <=> L-Cysteine. L-Cystathionine + H2O <=> L-Cysteine + Ammonia + 2-Oxobutanoate (R01001, EC 4.4.1.1). Catalysed by cystathionine gamma-lyase: metC (BSF38_05619); cystathionine gamma-lyase / homocysteine desulfhydrase: mccB (BSF38_05025).
  L-Homocysteine <=> L-Methionine. 5-Methyltetrahydrofolate + L-Homocysteine <=> Tetrahydrofolate + L-Methionine (R00946, EC 2.1.1.13). Catalysed by 5-methyltetrahydrofolate--homocysteine methyltransferase: yitJ (BSF38_00613), metH (BSF38_04910).
  2-(2'-Methylthio)ethylmalic acid <=> 3-(2'-Methylthio)ethylmalic acid (R08620, EC 4.2.1.170). Catalysed by 3-isopropylmalate/(R)-2-methylmalate dehydratase large subunit: leuC.
  2-Oxo-5-methylthiopentanoic acid <=> Homomethionine. 2-Oxo-5-methylthiopentanoic acid + L-Amino acid <=> Homomethionine + 2-Oxo acid (R08622, EC 2.6.1.-). Catalysed by branched-chain amino acid aminotransferase: ilvE_1, ilvE_2.
  L-Homocysteine <=> L-Methionine. 5-Methyltetrahydropteroyltri-L-glutamate + L-Homocysteine <=> Tetrahydropteroyltri-L-glutamate + L-Methionine (R04405, EC 2.1.1.14). Catalysed by 5-methyltetrahydropteroyltriglutamate--homocysteine methyltransferase: xecA1 (BSF38_01739), metE (BSF38_04956).
  D-Glycerate <=> 2-Phospho-D-glycerate. D-Glycerate + ATP <=> 2-Phospho-D-glycerate + ADP (R08572, EC 2.7.1.165). Catalysed by glycerate 2-kinase: garK (BSF38_04965).
  2-Phospho-D-glycerate <=> Phosphoenolpyruvate. 2-Phospho-D-glycerate <=> Phosphoenolpyruvate + H2O (R00658, EC 4.2.1.11). Catalysed by enolase 1/2/3: eno2_1 (BSF38_03587), eno2_2 (BSF38_05014).
  2-Phospho-D-glycerate <=> 3-Phospho-D-glycerate (R01518, EC 5.4.2.11, 5.4.2.12). Catalysed by 2,3-bisphosphoglycerate-dependent phosphoglycerate mutase: gpmA (BSF38_10033); 2,3-bisphosphoglycerate-dependent phosphoglycerate mutase: pspA_2 (BSF38_04183); 2,3-bisphosphoglycerate-independent phosphoglycerate mutase: BSF38_00879.
  Ammonia <=> L-Glutamine. L-Glutamine + H2O <=> L-Glutamate + Ammonia (R00256, EC 3.5.1.2, 6.3.5.5). Catalysed by glutaminase: glsA1 (BSF38_05673); carbamoyl-phosphate synthase small subunit: carA; phosphoribosylformylglycinamidine synthase subunit PurQ / glutaminase: purL_2 (BSF38_05668).
  L-Proline <=> (S)-1-Pyrroline-5-carboxylate. L-Proline + NAD+ <=> (S)-1-Pyrroline-5-carboxylate + NADH + H+ (R01248, EC 1.5.1.2). Catalysed by pyrroline-5-carboxylate reductase: proC (BSF38_04335).
  L-Proline <=> (S)-1-Pyrroline-5-carboxylate. L-Proline + NADP+ <=> (S)-1-Pyrroline-5-carboxylate + NADPH + H+ (R01251, EC 1.5.1.2). Catalysed by pyrroline-5-carboxylate reductase: proC.
  L-Proline <=> (S)-1-Pyrroline-5-carboxylate. L-Proline + Quinone <=> (S)-1-Pyrroline-5-carboxylate + Hydroquinone (R01253, EC 1.5.5.2). Catalysed by RHH-type transcriptional regulator, proline utilization regulon repressor / proline dehydrogenase / delta 1-pyrroline-5-carboxylate dehydrogenase: rocA1 (BSF38_03764).
  ATP + Glycerol <=> ADP + sn-Glycerol 3-phosphate (R00847, EC 2.7.1.30). Catalysed by glycerol kinase: glpK (BSF38_01689).
  Links D-Glyceraldehyde and D-Glycerate. D-Glyceraldehyde + NAD+ + H2O <=> D-Glycerate + NADH + H+ (R01752, EC 1.2.1.3). Catalysed by aldehyde dehydrogenase (NAD+): styD.
  Links Triacylglycerol and 1,2-Diacyl-sn-glycerol. Triacylglycerol + H2O <=> 1,2-Diacyl-sn-glycerol + Fatty acid (R02250, EC 3.1.1.3). Catalysed by triacylglycerol lipase: BSF38_00950, lip (BSF38_05361), BSF38_05765.
  Phosphatidate <=> CDP-diacylglycerol. CTP + Phosphatidate <=> Diphosphate + CDP-diacylglycerol (R01799, EC 2.7.7.41). Catalysed by phosphatidate cytidylyltransferase: cdsA (BSF38_01502).
  CDP-diacylglycerol <=> Phosphatidylcholine. CDP-diacylglycerol + Choline <=> CMP + Phosphatidylcholine (R05794, EC 2.7.8.24). Catalysed by phosphatidylcholine synthase: pcs (BSF38_02387).
  Phosphatidate <=> 1-Acyl-sn-glycerol 3-phosphate. Phosphatidate + CoA <=> 1-Acyl-sn-glycerol 3-phosphate + Acyl-CoA (R02241, EC 2.3.1.51). Catalysed by 1-acyl-sn-glycerol-3-phosphate acyltransferase: plsC_1 (BSF38_01244), plsC_2 (BSF38_02182).
  Phosphatidylcholine <=> 1,2-Diacyl-sn-glycerol. Phosphatidylcholine + H2O <=> 1,2-Diacyl-sn-glycerol + Choline phosphate (R01312, EC 3.1.4.3). Catalysed by phospholipase C: plcN (BSF38_03162).

Name of this pathway: Biosynthesis of secondary metabolites - Paludisphaera borealis
KEGG pathway pbor01110
